De Novo Triacylglycerol Biosynthesis TG(a-21:0/i-21:0/i-13:0) (PW148329)

Organism: Mus musculus
Category: Metabolic
Propagated by homology from PW039570

Summary
A triglyceride (TG, triacylglycerol, TAG, or triacylglyceride) is an ester derived from glycerol and three fatty acids. Triglycerides are the main constituents of body fat in humans and other animals, as well as vegetable fat. They are also present in the blood to enable the bidirectional transference of adipose fat and blood glucose from the liver, and are a major component of human skin oils. (Wikipedia) De novo biosynthesis of triglycerides is also known as the phosphatidic acid pathway, and it is mainly associated with the liver and adipose tissue. All membrane-localized enzymes are coloured dark green in the image. First, dihydroxyacetone phosphate (or glycerone phosphate) from glycolysis is used by the cytosolic enzyme glycerol-3-phosphate dehydrogenase [NAD(+)] to synthesize sn-glycerol 3-phosphate. Second, the mitochondrial outer membrane enzyme glycerol-3-phosphate acyltransferase esterifies an acyl-group to the sn-1 position of sn-glycerol 3-phosphate to form 1-acyl-sn-glycerol 3-phosphate (lysophosphatidic acid or LPA). The next three steps are localized to the endoplasmic reticulum membrane. The enzyme 1-acyl-sn-glycerol-3-phosphate acyltransferase converts LPA into phosphatidic acid (1,2-diacyl-sn-glycerol 3-phosphate) by esterifying an acyl-group to the sn-2 position of the glycerol backbone. Next, magnesium-dependent phosphatidate phosphatase catalyzes the conversion of phosphatidic acid into diacylglycerol. Last, the enzyme diacylglycerol O-acyltransferase synthesizes triacylglycerol from diacylglycerol and a fatty acyl-CoA.

Reactions among these elements
1. Dihydroxyacetone phosphate + NADH => Glycerol 3-phosphate + NAD; catalyst: Glycerol-3-phosphate dehydrogenase [NAD(+)], cytoplasmic (Gpd1)
2. Anteisoheneicosanoyl-CoA + Glycerol 3-phosphate => Coenzyme A + LysoPA(a-21:0/0:0); catalyst: Glycerol-3-phosphate acyltransferase (Gpam)
3. LysoPA(a-21:0/0:0) + Isoheneicosanoyl-CoA => Coenzyme A + PA(a-21:0/i-21:0); catalyst: 1-Acyl-sn-glycerol-3-phosphate acyltransferase (Agpat2)
4. PA(a-21:0/i-21:0) + Water => DG(a-21:0/i-21:0/0:0) + Phosphate; catalyst: Phosphatidate phosphatase (Lpin1)
5. DG(a-21:0/i-21:0/0:0) + Isotridecanoyl-CoA => TG(a-21:0/i-21:0/i-13:0) + Coenzyme A; catalyst: Diacylglycerol O-acyltransferase

Proteins
Glycerol-3-phosphate dehydrogenase [NAD(+)], cytoplasmic (Gpd1, P13707)

Metabolites
Anteisoheneicosanoyl-CoA; Coenzyme A; DG(a-21:0/i-21:0/0:0); Dihydroxyacetone phosphate; Glycerol 3-phosphate; Hydrogen Ion; Isoheneicosanoyl-CoA; Isotridecanoyl-CoA; LysoPA(a-21:0/0:0); NAD; NADH; PA(a-21:0/i-21:0); Phosphate; TG(a-21:0/i-21:0/i-13:0); Water